Glycerophospholipid metabolism in Escherichia coli P0302293 8 (part 2 of 2)
Subsystem of AGORA2 Escherichia coli P0302293 8, a genome-scale metabolic model of Escherichia coli P0302293 8, version 2.01. It holds 190 reactions and 28 genes.

- CDP-1,2-dianteisoheptadecanoylglycerol (14-methyl-hexadecanoyl, anteiso-C17) + Glycerol 3-phosphate → CMP + H+ + Phosphatidylglycerophosphate (14-methyl-hexadecanoyl, anteiso-C17) in the cytosol. anteisoheptadecanoyl-CDPdiacylglycerolsn-glycerol-3-phosphate 3-phosphatidyltransferase (EC 2.7.8.5), encoded by ECP03022938_RS12955 or ECP03022938_RS14005.
- H2O + Phosphatidylglycerophosphate (14-methyl-hexadecanoyl, anteiso-C17) → Phosphatidylglycerol (14-methyl-hexadecanoyl, anteiso-C17) + phosphate in the cytosol. anteisoheptadecanoyl-Phosphatidylglycerophosphate phosphohydrolase (EC 3.1.3.27), encoded by ECP03022938_RS20580 or ECP03022938_RS16215.
- CDP-1,2-dianteisoheptadecanoylglycerol (14-methyl-hexadecanoyl, anteiso-C17) + L-serine → CMP + H+ + Phosphatidylserine (14-methyl-hexadecanoyl, anteiso-C17) in the cytosol. anteisoheptadecanoyl-CDPdiacylglycerol-serine O-phosphatidyltransferase (EC 2.7.8.8), encoded by ECP03022938_RS09545.
- H+ + Phosphatidylserine (14-methyl-hexadecanoyl, anteiso-C17) → CO2 + Phosphatidylethanolamine (14-methyl-hexadecanoyl, anteiso-C17) in the cytosol. anteisoheptadecanoyl-phosphatidylserine decarboxylase (EC 4.1.1.65), encoded by ECP03022938_RS01580.
- Glycerol 3-phosphate + H+ + fa1coa,Iso-C14:0 CoA Isotetradecanoyl-CoA → 1-isotetradecanoyl-sn-glycerol 3-phosphate (12-methyl-tridecanoyl, iso-C14) + CoA in the cytosol. isotetradecanoyl-glycerol-3-phosphate O-acyltransferase (EC 2.3.1.15), encoded by ECP03022938_RS02145 or (ECP03022938_RS17345 and ECP03022938_RS07095).
- 1-isotetradecanoyl-sn-glycerol 3-phosphate (12-methyl-tridecanoyl, iso-C14) + fa1coa,Iso-C14:0 CoA Isotetradecanoyl-CoA → CoA + H+ + 1,2-diisotetradecanoyl-sn-glycerol 3-phosphate (12-methyl-tridecanoyl, iso-C14) in the cytosol. isotetradecanoyl-1-acylglycerol-3-phosphate O-acyltransferase (EC 2.3.1.51), encoded by ECP03022938_RS07330.
- CTP + H+ + 1,2-diisotetradecanoyl-sn-glycerol 3-phosphate (12-methyl-tridecanoyl, iso-C14) → CDP-1,2-diisotetradecanoylglycerol (12-methyl-tridecanoyl, iso-C14) + Diphosphate in the cytosol. isotetradecanoyl-phosphatidate cytidylyltransferase (EC 2.7.7.41), encoded by ECP03022938_RS14010 or ECP03022938_RS0124145.
- CDP-1,2-diisotetradecanoylglycerol (12-methyl-tridecanoyl, iso-C14) + Glycerol 3-phosphate → CMP + H+ + Phosphatidylglycerophosphate (12-methyltridecanoyl, iso-C14) in the cytosol. isotetradecanoyl-CDPdiacylglycerolsn-glycerol-3-phosphate 3-phosphatidyltransferase (EC 2.7.8.5), encoded by ECP03022938_RS14005 or ECP03022938_RS12955.
- H2O + Phosphatidylglycerophosphate (12-methyltridecanoyl, iso-C14) → Phosphatidylglycerol (12-methyltridecanoyl, iso-C14) + phosphate in the cytosol. isotetradecanoyl-Phosphatidylglycerophosphate phosphohydrolase (EC 3.1.3.27), encoded by ECP03022938_RS20580 or ECP03022938_RS16215.
- CDP-1,2-diisotetradecanoylglycerol (12-methyl-tridecanoyl, iso-C14) + L-serine → CMP + H+ + Phosphatidylserine (12-methyl-tridecanoyl, iso-C14) in the cytosol. isotetradecanoyl-CDPdiacylglycerol-serine O-phosphatidyltransferase (EC 2.7.8.8), encoded by ECP03022938_RS09545.
- H+ + Phosphatidylserine (12-methyl-tridecanoyl, iso-C14) → CO2 + Phosphatidylethanolamine (12-methyl-tridecanoyl, iso-C14) in the cytosol. isotetradecanoyl-phosphatidylserine decarboxylase (EC 4.1.1.65), encoded by ECP03022938_RS01580.
- Glycerol 3-phosphate + H+ + fa3coa,Iso-C15:0 CoA Isopentadecanoyl-CoA → 1-isopentadecanoyl-sn-glycerol 3-phosphate (13-methyl-tetradecanoyl, iso-C15) + CoA in the cytosol. isopentadecanoyl-glycerol-3-phosphate O-acyltransferase (EC 2.3.1.15), encoded by ECP03022938_RS02145 or (ECP03022938_RS07095 and ECP03022938_RS17345).
- 1-isopentadecanoyl-sn-glycerol 3-phosphate (13-methyl-tetradecanoyl, iso-C15) + fa3coa,Iso-C15:0 CoA Isopentadecanoyl-CoA → CoA + H+ + 1,2-diisopentadecanoyl-sn-glycerol 3-phosphate (13-methyl-tetradecanoyl, iso-C15) in the cytosol. isopentadecanoyl-1-acylglycerol-3-phosphate O-acyltransferase (EC 2.3.1.51), encoded by ECP03022938_RS07330.
- CTP + H+ + 1,2-diisopentadecanoyl-sn-glycerol 3-phosphate (13-methyl-tetradecanoyl, iso-C15) → CDP-1,2-diisopentadecanoylglycerol (13-methyl-tetradecanoyl, iso-C15) + Diphosphate in the cytosol. isopentadecanoyl-phosphatidate cytidylyltransferase (EC 2.7.7.41), encoded by ECP03022938_RS0124145 or ECP03022938_RS14010.
- CDP-1,2-diisopentadecanoylglycerol (13-methyl-tetradecanoyl, iso-C15) + Glycerol 3-phosphate → CMP + H+ + Phosphatidylglycerophosphate (13-methyltetradecanoyl, iso-C15) in the cytosol. isopentadecanoyl-CDPdiacylglycerolsn-glycerol-3-phosphate 3-phosphatidyltransferase (EC 2.7.8.5), encoded by ECP03022938_RS14005 or ECP03022938_RS12955.
- H2O + Phosphatidylglycerophosphate (13-methyltetradecanoyl, iso-C15) → Phosphatidylglycerol (13-methyltetradecanoyl, iso-C15) + phosphate in the cytosol. isopentadecanoyl-Phosphatidylglycerophosphate phosphohydrolase (EC 3.1.3.27), encoded by ECP03022938_RS20580 or ECP03022938_RS16215.
- CDP-1,2-diisopentadecanoylglycerol (13-methyl-tetradecanoyl, iso-C15) + L-serine → CMP + H+ + Phosphatidylserine (13-methyl-tetradecanoyl, iso-C15) in the cytosol. isopentadecanoyl-CDPdiacylglycerol-serine O-phosphatidyltransferase (EC 2.7.8.8), encoded by ECP03022938_RS09545.
- H+ + Phosphatidylserine (13-methyl-tetradecanoyl, iso-C15) → CO2 + Phosphatidylethanolamine (13-methyl-tetradecanoyl, iso-C15) in the cytosol. isopentadecanoyl-phosphatidylserine decarboxylase (EC 4.1.1.65), encoded by ECP03022938_RS01580.
- Glycerol 3-phosphate + H+ + fa6coa,Iso-C16:0 CoA Isohexadecanoyl-CoA → 1-isohexadecanoyl-sn-glycerol 3-phosphate (14-methyl-pentadecanoyl, iso-C16) + CoA in the cytosol. isohexadecanoyl-glycerol-3-phosphate O-acyltransferase (EC 2.3.1.15), encoded by ECP03022938_RS02145 or (ECP03022938_RS07095 and ECP03022938_RS17345).
- 1-isohexadecanoyl-sn-glycerol 3-phosphate (14-methyl-pentadecanoyl, iso-C16) + fa6coa,Iso-C16:0 CoA Isohexadecanoyl-CoA → CoA + H+ + 1,2-diisohexadecanoyl-sn-glycerol 3-phosphate (14-methyl-pentadecanoyl, iso-C16) in the cytosol. isohexadecanoyl-1-acylglycerol-3-phosphate O-acyltransferase (EC 2.3.1.51), encoded by ECP03022938_RS07330.
- CTP + H+ + 1,2-diisohexadecanoyl-sn-glycerol 3-phosphate (14-methyl-pentadecanoyl, iso-C16) → CDP-1,2-diisohexadecanoylglycerol (14-methyl-pentadecanoyl, iso-C16) + Diphosphate in the cytosol. isohexadecanoyl-phosphatidate cytidylyltransferase (EC 2.7.7.41), encoded by ECP03022938_RS14010 or ECP03022938_RS0124145.
- CDP-1,2-diisohexadecanoylglycerol (14-methyl-pentadecanoyl, iso-C16) + Glycerol 3-phosphate → CMP + H+ + Phosphatidylglycerophosphate (14-methylpentadecanoyl, iso-C16) in the cytosol. isohexadecanoyl-CDPdiacylglycerolsn-glycerol-3-phosphate 3-phosphatidyltransferase (EC 2.7.8.5), encoded by ECP03022938_RS12955 or ECP03022938_RS14005.
- H2O + Phosphatidylglycerophosphate (14-methylpentadecanoyl, iso-C16) → Phosphatidylglycerol (14-methylpentadecanoyl, iso-C16) + phosphate in the cytosol. isohexadecanoyl-Phosphatidylglycerophosphate phosphohydrolase (EC 3.1.3.27), encoded by ECP03022938_RS20580 or ECP03022938_RS16215.
- CDP-1,2-diisohexadecanoylglycerol (14-methyl-pentadecanoyl, iso-C16) + L-serine → CMP + H+ + Phosphatidylserine (14-methyl-pentadecanoyl, iso-C16) in the cytosol. isohexadecanoyl-CDPdiacylglycerol-serine O-phosphatidyltransferase (EC 2.7.8.8), encoded by ECP03022938_RS09545.
- H+ + Phosphatidylserine (14-methyl-pentadecanoyl, iso-C16) → CO2 + Phosphatidylethanolamine (14-methyl-pentadecanoyl, iso-C16) in the cytosol. isohexadecanoyl-phosphatidylserine decarboxylase (EC 4.1.1.65), encoded by ECP03022938_RS01580.
- Glycerol 3-phosphate + fa11coa, Iso-C17:0 CoA Isoheptadecanoyl-CoA → 1-isoheptadecanoyl-sn-glycerol 3-phosphate (15-methyl-hexadecanoyl, iso-C17) + CoA in the cytosol. isoheptadecanoyl-glycerol-3-phosphate O-acyltransferase (EC 2.3.1.15), encoded by ECP03022938_RS02145 or (ECP03022938_RS07095 and ECP03022938_RS17345).
- 1-isoheptadecanoyl-sn-glycerol 3-phosphate (15-methyl-hexadecanoyl, iso-C17) + fa11coa, Iso-C17:0 CoA Isoheptadecanoyl-CoA → CoA + 1,2-diisoheptadecanoyl-sn-glycerol 3-phosphate (15-methyl-hexadecanoyl, iso-C17) in the cytosol. isoheptadecanoyl-1-acylglycerol-3-phosphate O-acyltransferase (EC 2.3.1.51), encoded by ECP03022938_RS07330.
- CTP + H+ + 1,2-diisoheptadecanoyl-sn-glycerol 3-phosphate (15-methyl-hexadecanoyl, iso-C17) → CDP-1,2-diisoheptadecanoylglycerol (15-methyl-hexadecanoyl, iso-C17) + Diphosphate in the cytosol. isoheptadecanoyl-phosphatidate cytidylyltransferase (EC 2.7.7.41), encoded by ECP03022938_RS14010 or ECP03022938_RS0124145.
- CDP-1,2-diisoheptadecanoylglycerol (15-methyl-hexadecanoyl, iso-C17) + Glycerol 3-phosphate → CMP + H+ + Phosphatidylglycerophosphate (15-methyl-hexadecanoyl, iso-C17) in the cytosol. isoheptadecanoyl-CDPdiacylglycerolsn-glycerol-3-phosphate 3-phosphatidyltransferase (EC 2.7.8.5), encoded by ECP03022938_RS12955 or ECP03022938_RS14005.
- H2O + Phosphatidylglycerophosphate (15-methyl-hexadecanoyl, iso-C17) → Phosphatidylglycerol (15-methyl-hexadecanoyl, iso-C17) + phosphate in the cytosol. isoheptadecanoyl-Phosphatidylglycerophosphate phosphohydrolase (EC 3.1.3.27), encoded by ECP03022938_RS20580 or ECP03022938_RS16215.
- CDP-1,2-diisoheptadecanoylglycerol (15-methyl-hexadecanoyl, iso-C17) + L-serine → CMP + H+ + Phosphatidylserine (15-methyl-hexadecanoyl, iso-C17) in the cytosol. isoheptadecanoyl-CDPdiacylglycerol-serine O-phosphatidyltransferase (EC 2.7.8.8), encoded by ECP03022938_RS09545.
- H+ + Phosphatidylserine (15-methyl-hexadecanoyl, iso-C17) → CO2 + Phosphatidylethanolamine (15-methyl-hexadecanoyl, iso-C17) in the cytosol. isoheptadecanoyl-phosphatidylserine decarboxylase (EC 4.1.1.65), encoded by ECP03022938_RS01580.
- Glycerol 3-phosphate + NAD+ ⇌ Dihydroxyacetone phosphate + H+ + NADH in the cytosol. Glycerol-3-Phosphate Dehydrogenase (NAD) (EC 1.1.1.94), encoded by ECP03022938_RS04330.
- Dihydroxyacetone phosphate + H2O → glycerone + phosphate in the cytosol. Alkaline Phosphatase (EC 3.1.3.1), encoded by ECP03022938_RS20745.
- Glycerol 3-phosphate + NADP+ → Dihydroxyacetone phosphate + H+ + NADPH in the cytosol. glycerol-3-phosphate dehydrogenase (NADP) (EC 1.1.1.94), encoded by ECP03022938_RS04330.
- Glycerol 3-phosphate + Ubiquinone-8 → Dihydroxyacetone phosphate + Ubiquinol-8 in the cytosol. glycerol-3-phosphate dehydrogenase (ubiquinone-8) (EC 1.1.99.5), encoded by ECP03022938_RS05405 or (ECP03022938_RS11515 and ECP03022938_RS11520).
- Glycerol 3-phosphate + Menaquinone 8 → Dihydroxyacetone phosphate + Menaquinol 8 in the cytosol. glycerol-3-phosphate dehydrogenase (menaquinone-8) (EC 1.1.99.5), encoded by ECP03022938_RS05405 or (ECP03022938_RS11515 and ECP03022938_RS11520).
- 2-Demethylmenaquinone 8 + Glycerol 3-phosphate → 2-Demethylmenaquinol 8 + Dihydroxyacetone phosphate in the cytosol. glycerol-3-phosphate dehydrogenase (demethylmenaquinone-8) (EC 1.1.99.5), encoded by ECP03022938_RS05405 or (ECP03022938_RS11520 and ECP03022938_RS11515).
- FAD + Glycerol 3-phosphate → Dihydroxyacetone phosphate + FADH2 in the cytosol. glycerol 3 phosphate dehydrogenase FAD irreversible, encoded by ECP03022938_RS11515 or ECP03022938_RS05405 or ECP03022938_RS11520.
- CDP-1,2-ditetradecanoylglycerol + L-serine → CMP + H+ + phosphatidylserine (ditetradecanoyl, n-C14:0) in the cytosol. Phosphatidylserine syntase (n-C14:0) (EC 2.7.8.8), encoded by ECP03022938_RS09545.
- H+ + phosphatidylserine (ditetradecanoyl, n-C14:0) → CO2 + phosphatidylethanolamine (ditetradecanoyl, n-C14:0) in the cytosol. Phosphatidylserine decarboxylase (n-C14:0) (EC 4.1.1.65), encoded by ECP03022938_RS01580.
- ATP + CoA + Pimelate → AMP + Pimeloyl-CoA + Diphosphate in the cytosol. 6-carboxyhexanoate-CoA ligase (EC 6.2.1.14), no gene assigned.
- 1,2-Diacyl-sn-glycerol (didodecanoyl, n-C12:0) + ATP → ADP + H+ + 1,2-didodecanoyl-sn-glycerol 3-phosphate in the cytosol. diacylglycerol kinase (n-C12:0) (EC 2.7.1.107), encoded by ECP03022938_RS02140.
- 1,2-Diacyl-sn-glycerol (ditetradecanoyl, n-C14:0) + ATP → ADP + H+ + 1,2-ditetradecanoyl-sn-glycerol 3-phosphate in the cytosol. diacylglycerol kinase (n-C14:0) (EC 2.7.1.107), encoded by ECP03022938_RS02140.
- 1,2-Diacyl-sn-glycerol (ditetradec-7-enoyl, n-C14:1) + ATP → ADP + H+ + 1,2-ditetradec-7-enoyl-sn-glycerol 3-phosphate in the cytosol. diacylglycerol kinase (n-C14:1) (EC 2.7.1.107), encoded by ECP03022938_RS02140.
- 1,2-Diacyl-sn-glycerol (dihexadecanoyl, n-C16:0) + ATP → ADP + H+ + 1,2-dihexadecanoyl-sn-glycerol 3-phosphate in the cytosol. diacylglycerol kinase (n-C16:0) (EC 2.7.1.107), encoded by ECP03022938_RS02140.
- 1,2-Diacyl-sn-glycerol (dihexadec-9-enoyl, n-C16:1) + ATP → ADP + H+ + 1,2-dihexadec-9-enoyl-sn-glycerol 3-phosphate in the cytosol. diacylglycerol kinase (n-C16:1) (EC 2.7.1.107), encoded by ECP03022938_RS02140.
- 1,2-Diacyl-sn-glycerol (dioctadecanoyl, n-C18:0) + ATP → ADP + H+ + 1,2-dioctadecanoyl-sn-glycerol 3-phosphate in the cytosol. diacylglycerol kinase (n-C18:0) (EC 2.7.1.107), encoded by ECP03022938_RS02140.
- 1,2-Diacyl-sn-glycerol (dioctadec-11-enoyl, n-C18:1) + ATP → ADP + H+ + 1,2-dioctadec-11-enoyl-sn-glycerol 3-phosphate in the cytosol. diacylglycerol kinase (n-C18:1) (EC 2.7.1.107), encoded by ECP03022938_RS02140.
- sn-Glycero-3-phosphocholine + H2O → Choline + Glycerol 3-phosphate + H+ in the cytosol. Glycerophosphodiester Phosphodiesterase (Glycerophosphocholine) (EC 3.1.4.2, 3.1.4.46), encoded by ECP03022938_RS05295 or ECP03022938_RS11530.
- 1,2-Dianteisoheptadecanoyl-sn-glycerol + ATP → ADP + H+ + 1,2-dianteisoheptadecanoyl-sn-glycerol 3-phosphate (14-methyl-hexadecanoyl, anteiso-C17) in the cytosol. anteisoheptadecanoyl-Diacylglycerol kinase (EC 2.7.1.107), encoded by ECP03022938_RS02140.
- 1,2-Dianteisopentadecanoyl-sn-glycerol + ATP → ADP + H+ + 1,2-dianteisopentadecanoyl-sn-glycerol 3-phosphate (12-methyl-tetradecanoyl, anteiso-C15) in the cytosol. anteisopentadecanoyl-Diacylglycerol kinase (EC 2.7.1.107), encoded by ECP03022938_RS02140.
- 1,2-Diisoheptadecanoyl-sn-glycerol + ATP → ADP + H+ + 1,2-diisoheptadecanoyl-sn-glycerol 3-phosphate (15-methyl-hexadecanoyl, iso-C17) in the cytosol. isoheptadecanoyl-Diacylglycerol kinase (EC 2.7.1.107), encoded by ECP03022938_RS02140.
- 1,2-Diisohexadecanoyl-sn-glycerol + ATP → ADP + H+ + 1,2-diisohexadecanoyl-sn-glycerol 3-phosphate (14-methyl-pentadecanoyl, iso-C16) in the cytosol. isohexadecanoyl-Diacylglycerol kinase (EC 2.7.1.107), encoded by ECP03022938_RS02140.
- 1,2-Diisopentadecanoyl-sn-glycerol + ATP → ADP + H+ + 1,2-diisopentadecanoyl-sn-glycerol 3-phosphate (13-methyl-tetradecanoyl, iso-C15) in the cytosol. isopentadecanoyl-Diacylglycerol kinase (EC 2.7.1.107), encoded by ECP03022938_RS02140.
- 1,2-Diisotetradecanoyl-sn-glycerol + ATP → ADP + H+ + 1,2-diisotetradecanoyl-sn-glycerol 3-phosphate (12-methyl-tridecanoyl, iso-C14) in the cytosol. isotetradecanoyl-Diacylglycerol kinase (EC 2.7.1.107), encoded by ECP03022938_RS02140.
- 1-Acyl-sn-glycero-3-phosphoethanolamine (n-C12:0) + H2O → laurate + sn-Glycero-3-phosphoethanolamine + H+ in the cytosol. Lysophospholipase L1 (2-acylglycerophosphoethanolamine, n-C12:0) (EC 3.1.1.5), encoded by ECP03022938_RS03220.
- sn-Glycero-3-phosphoethanolamine + H2O → Ethanolamine + Glycerol 3-phosphate + H+ in the cytosol. Glycerophosphodiester phosphodiesterase (Glycerophosphoethanolamine) (EC 3.1.4.46), encoded by ECP03022938_RS05295 or ECP03022938_RS11530.
- 1-Acyl-sn-glycero-3-phosphoethanolamine (n-C14:0) + H2O → sn-Glycero-3-phosphoethanolamine + H+ + tetradecanoate (n-C14:0) in the cytosol. Lysophospholipase L1 (2-acylglycerophosphoethanolamine, n-C14:0) (EC 3.1.1.5), encoded by ECP03022938_RS03220.
- 1-Acyl-sn-glycero-3-phosphoethanolamine (n-C14:1) + H2O → sn-Glycero-3-phosphoethanolamine + H+ + tetradecenoate (n-C14:1) in the cytosol. Lysophospholipase L1 (2-acylglycerophosphoethanolamine, n-C14:1) (EC 3.1.1.5), encoded by ECP03022938_RS03220.
- 1-Acyl-sn-glycero-3-phosphoethanolamine (n-C16:0) + H2O → sn-Glycero-3-phosphoethanolamine + H+ + Hexadecanoate (n-C16:0) in the cytosol. Lysophospholipase L1 (2-acylglycerophosphoethanolamine, n-C16:0) (EC 3.1.1.5), encoded by ECP03022938_RS03220.
- 1-Acyl-sn-glycero-3-phosphoethanolamine (n-C16:1) + H2O → sn-Glycero-3-phosphoethanolamine + H+ + Hexadecenoate (n-C16:1) in the cytosol. Lysophospholipase L1 (2-acylglycerophosphoethanolamine, n-C16:1) (EC 3.1.1.5), encoded by ECP03022938_RS03220.
- 1-Acyl-sn-glycero-3-phosphoethanolamine (n-C18:0) + H2O → sn-Glycero-3-phosphoethanolamine + H+ + octadecanoate (n-C18:0) in the cytosol. Lysophospholipase L1 (2-acylglycerophosphoethanolamine, n-C18:0) (EC 3.1.1.5), encoded by ECP03022938_RS03220.
- 1-Acyl-sn-glycero-3-phosphoethanolamine (n-C18:1) + H2O → sn-Glycero-3-phosphoethanolamine + H+ + octadecenoate (n-C18:1) in the cytosol. Lysophospholipase L1 (2-acylglycerophosphoethanolamine, n-C18:1) (EC 3.1.1.5), encoded by ECP03022938_RS03220.
- 1-Acyl-sn-glycero-3-phosphoglycerol (n-C12:0) + H2O → laurate + Glycerophosphoglycerol + H+ in the cytosol. Lysophospholipase L1 (2-acylglycerophosphoglycerol, n-C12:0) (EC 3.1.1.5), encoded by ECP03022938_RS03220.
- Glycerophosphoglycerol + H2O → Glycerol 3-phosphate + Glycerol + H+ in the cytosol. Glycerophosphodiester phosphodiesterase (Glycerophosphoglycerol) (EC 3.1.4.46), encoded by ECP03022938_RS05295 or ECP03022938_RS11530.
- 1-Acyl-sn-glycero-3-phosphoglycerol (n-C14:0) + H2O → Glycerophosphoglycerol + H+ + tetradecanoate (n-C14:0) in the cytosol. Lysophospholipase L1 (2-acylglycerophosphoglycerol, n-C14:0) (EC 3.1.1.5), encoded by ECP03022938_RS03220.
- 1-Acyl-sn-glycero-3-phosphoglycerol (n-C14:1) + H2O → Glycerophosphoglycerol + H+ + tetradecenoate (n-C14:1) in the cytosol. Lysophospholipase L1 (2-acylglycerophosphoglycerol, n-C14:1) (EC 3.1.1.5), encoded by ECP03022938_RS03220.
- 1-Acyl-sn-glycero-3-phosphoglycerol (n-C16:0) + H2O → Glycerophosphoglycerol + H+ + Hexadecanoate (n-C16:0) in the cytosol. Lysophospholipase L1 (2-acylglycerophosphoglycerol, n-C16:0) (EC 3.1.1.5), encoded by ECP03022938_RS03220.
- 1-Acyl-sn-glycero-3-phosphoglycerol (n-C16:1) + H2O → Glycerophosphoglycerol + H+ + Hexadecenoate (n-C16:1) in the cytosol. Lysophospholipase L1 (2-acylglycerophosphoglycerol, n-C16:1) (EC 3.1.1.5), encoded by ECP03022938_RS03220.
- 1-Acyl-sn-glycero-3-phosphoglycerol (n-C18:0) + H2O → Glycerophosphoglycerol + H+ + octadecanoate (n-C18:0) in the cytosol. Lysophospholipase L1 (2-acylglycerophosphoglycerol, n-C18:0) (EC 3.1.1.5), encoded by ECP03022938_RS03220.
- 1-Acyl-sn-glycero-3-phosphoglycerol (n-C18:1) + H2O → Glycerophosphoglycerol + H+ + octadecenoate (n-C18:1) in the cytosol. Lysophospholipase L1 (2-acylglycerophosphoglycerol, n-C18:1) (EC 3.1.1.5), encoded by ECP03022938_RS03220.
- 2-dodecanoyl-sn-glycerol 3-phosphate + H2O → laurate + Glycerol 3-phosphate + 2 H+ in the cytosol. Lysophospholipase L2 (2-acylglycerophosphotidate, n-C12:0) (EC 3.1.1.5), encoded by ECP03022938_RS03220.
- 2-tetradecanoyl-sn-glycerol 3-phosphate + H2O → Glycerol 3-phosphate + 2 H+ + tetradecanoate (n-C14:0) in the cytosol. Lysophospholipase L2 (2-acylglycerophosphotidate, n-C14:0) (EC 3.1.1.5), encoded by ECP03022938_RS03220.
- 2-tetradec-7-enoyl-sn-glycerol 3-phosphate + H2O → Glycerol 3-phosphate + 2 H+ + tetradecenoate (n-C14:1) in the cytosol. Lysophospholipase L2 (2-acylglycerophosphotidate, n-C14:1) (EC 3.1.1.5), encoded by ECP03022938_RS03220.
- 2-hexadecanoyl-sn-glycerol 3-phosphate + H2O → Glycerol 3-phosphate + 2 H+ + Hexadecanoate (n-C16:0) in the cytosol. Lysophospholipase L2 (2-acylglycerophosphotidate, n-C16:0) (EC 3.1.1.5), encoded by ECP03022938_RS03220.
- 2-hexadec-9-enoyl-sn-glycerol 3-phosphate + H2O → Glycerol 3-phosphate + 2 H+ + Hexadecenoate (n-C16:1) in the cytosol. Lysophospholipase L2 (2-acylglycerophosphotidate, n-C16:1) (EC 3.1.1.5), encoded by ECP03022938_RS03220.
- 2-octadecanoyl-sn-glycerol 3-phosphate + H2O → Glycerol 3-phosphate + 2 H+ + octadecanoate (n-C18:0) in the cytosol. Lysophospholipase L2 (2-acylglycerophosphotidate, n-C18:0) (EC 3.1.1.5), encoded by ECP03022938_RS03220.
- 2-octadec-11-enoyl-sn-glycerol 3-phosphate + H2O → Glycerol 3-phosphate + 2 H+ + octadecenoate (n-C18:1) in the cytosol. Lysophospholipase L2 (2-acylglycerophosphotidate, n-C18:1) (EC 3.1.1.5), encoded by ECP03022938_RS03220.
- 2-Acyl-sn-glycero-3-phosphoethanolamine (n-C12:0) + H2O → laurate + sn-Glycero-3-phosphoethanolamine + H+ in the cytosol. Lysophospholipase L2 (2-acylglycerophosphoethanolamine, n-C12:0) (EC 3.1.1.5), encoded by ECP03022938_RS03220.
- 2-Acyl-sn-glycero-3-phosphoethanolamine (n-C14:0) + H2O → sn-Glycero-3-phosphoethanolamine + H+ + tetradecanoate (n-C14:0) in the cytosol. Lysophospholipase L2 (2-acylglycerophosphoethanolamine, n-C14:0) (EC 3.1.1.5), encoded by ECP03022938_RS03220.
- 2-Acyl-sn-glycero-3-phosphoethanolamine (n-C14:1) + H2O → sn-Glycero-3-phosphoethanolamine + H+ + tetradecenoate (n-C14:1) in the cytosol. Lysophospholipase L2 (2-acylglycerophosphoethanolamine, n-C14:1) (EC 3.1.1.5), encoded by ECP03022938_RS03220.
- 2-Acyl-sn-glycero-3-phosphoethanolamine (n-C16:0) + H2O → sn-Glycero-3-phosphoethanolamine + H+ + Hexadecanoate (n-C16:0) in the cytosol. Lysophospholipase L2 (2-acylglycerophosphoethanolamine, n-C16:0) (EC 3.1.1.5), encoded by ECP03022938_RS03220.
- 2-Acyl-sn-glycero-3-phosphoethanolamine (n-C16:1) + H2O → sn-Glycero-3-phosphoethanolamine + H+ + Hexadecenoate (n-C16:1) in the cytosol. Lysophospholipase L2 (2-acylglycerophosphoethanolamine, n-C16:1) (EC 3.1.1.5), encoded by ECP03022938_RS03220.
- 2-Acyl-sn-glycero-3-phosphoethanolamine (n-C18:0) + H2O → sn-Glycero-3-phosphoethanolamine + H+ + octadecanoate (n-C18:0) in the cytosol. Lysophospholipase L2 (2-acylglycerophosphoethanolamine, n-C18:0) (EC 3.1.1.5), encoded by ECP03022938_RS03220.
- 2-Acyl-sn-glycero-3-phosphoethanolamine (n-C18:1) + H2O → sn-Glycero-3-phosphoethanolamine + H+ + octadecenoate (n-C18:1) in the cytosol. Lysophospholipase L2 (2-acylglycerophosphoethanolamine, n-C18:1) (EC 3.1.1.5), encoded by ECP03022938_RS03220.
- 2-Acyl-sn-glycero-3-phosphoglycerol (n-C12:0) + H2O → laurate + Glycerophosphoglycerol + H+ in the cytosol. Lysophospholipase L2 (2-acylglycerophosphoglycerol, n-C12:0) (EC 3.1.1.5), encoded by ECP03022938_RS03220.
- 2-Acyl-sn-glycero-3-phosphoglycerol (n-C14:0) + H2O → Glycerophosphoglycerol + H+ + tetradecanoate (n-C14:0) in the cytosol. Lysophospholipase L2 (2-acylglycerophosphoglycerol, n-C14:0) (EC 3.1.1.5), encoded by ECP03022938_RS03220.
- 2-Acyl-sn-glycero-3-phosphoglycerol (n-C14:1) + H2O → Glycerophosphoglycerol + H+ + tetradecenoate (n-C14:1) in the cytosol. Lysophospholipase L2 (2-acylglycerophosphoglycerol, n-C14:1) (EC 3.1.1.5), encoded by ECP03022938_RS03220.
- 2-Acyl-sn-glycero-3-phosphoglycerol (n-C16:0) + H2O → Glycerophosphoglycerol + H+ + Hexadecanoate (n-C16:0) in the cytosol. Lysophospholipase L2 (2-acylglycerophosphoglycerol, n-C16:0) (EC 3.1.1.5), encoded by ECP03022938_RS03220.
- 2-Acyl-sn-glycero-3-phosphoglycerol (n-C16:1) + H2O → Glycerophosphoglycerol + H+ + Hexadecenoate (n-C16:1) in the cytosol. Lysophospholipase L2 (2-acylglycerophosphoglycerol, n-C16:1) (EC 3.1.1.5), encoded by ECP03022938_RS03220.
- 2-Acyl-sn-glycero-3-phosphoglycerol (n-C18:0) + H2O → Glycerophosphoglycerol + H+ + octadecanoate (n-C18:0) in the cytosol. Lysophospholipase L2 (2-acylglycerophosphoglycerol, n-C18:0) (EC 3.1.1.5), encoded by ECP03022938_RS03220.
- 2-Acyl-sn-glycero-3-phosphoglycerol (n-C18:1) + H2O → Glycerophosphoglycerol + H+ + octadecenoate (n-C18:1) in the cytosol. Lysophospholipase L2 (2-acylglycerophosphoglycerol, n-C18:1) (EC 3.1.1.5), encoded by ECP03022938_RS03220.